One subsystem of 547043.6.PATRIC.KEGGprot.bhi (csbl/cdifficile_diet_interactions), a genome-scale metabolic model of an organism or community that the file does not name: 4 reactions and 1 gene.
The model file names no subsystems; reactions are grouped by the subsystem or pathway that their identifiers have in BiGG, VMH, KEGG or MetaCyc, so a group may be only a fragment of its pathway.
Identifiers like bpsc:BBPC_0908 are KEGG genes, often of other species, which seem to stand in for this genome's matching genes.

1. Glycochenodeoxycholate amidohydrolase, EC 3.5.1.24
   Glycochenodeoxycholate + H2O ⇌ Chenodiol + Glycine  (cytosol)
   Genes: bpsc:BBPC_0908

2. Glycocholate amidohydrolase, EC 3.5.1.24
   Glycocholate + H2O ⇌ Cholate + Glycine  (cytosol)
   Genes: bpsc:BBPC_0908

3. Taurocholate amidohydrolase, EC 3.5.1.24
   Taurocholate + H2O ⇌ Taurine + Cholate  (cytosol)
   Genes: bpsc:BBPC_0908

4. chenodeoxycholoyltaurine amidohydrolase, EC 3.5.1.24, 3.5.1.74
   Taurochenodeoxycholate + H2O ⇌ Taurine + Chenodiol  (cytosol)
   Genes: bpsc:BBPC_0908

Subsystem: Primary bile acid biosynthesis